A KEGG organism pathway
Organism: Mycobacterium sp. EPa45 (Prokaryotes > Bacteria > Actinomycetota > Mycobacterium)
Genes are placed on KEGG's reference pathway by orthology. The organism may not use every step.

## Reaction sequence 1
Step 1: Phosphatidate => CDP-diacylglycerol. CTP + Phosphatidate <=> Diphosphate + CDP-diacylglycerol (R01799, EC 2.7.7.41). Catalysed by phosphatidate cytidylyltransferase: AB431_10935.
Step 2: CDP-diacylglycerol => Phosphatidylserine. CDP-diacylglycerol + L-Serine <=> CMP + Phosphatidylserine (R01800, EC 2.7.8.8). Catalysed by CDP-diacylglycerol---serine O-phosphatidyltransferase: AB431_03425.
Step 3: Phosphatidylserine => Phosphatidylethanolamine. Phosphatidylserine <=> Phosphatidylethanolamine + CO2 (R02055, EC 4.1.1.65). Catalysed by phosphatidylserine decarboxylase: AB431_03430.

## Further reactions
- 1,2-Diacyl-sn-glycerol => Phosphatidate. ATP + 1,2-Diacyl-sn-glycerol <=> ADP + Phosphatidate (R02240, EC 2.7.1.107). Catalysed by diacylglycerol kinase (ATP): AB431_19290.
- sn-Glycero-3-phosphocholine => sn-Glycerol 3-phosphate + Choline. sn-Glycero-3-phosphocholine + H2O <=> Choline + sn-Glycerol 3-phosphate (R01030, EC 3.1.4.46). Catalysed by glycerophosphoryl diester phosphodiesterase: AB431_28230.
- sn-Glycerol 3-phosphate <=> Glycerone phosphate. sn-Glycerol 3-phosphate + NAD+ <=> Glycerone phosphate + NADH + H+ (R00842, EC 1.1.1.94). Catalysed by glycerol-3-phosphate dehydrogenase (NAD(P)+): AB431_10490, AB431_04360.
- 1-Acyl-sn-glycerol 3-phosphate => Phosphatidate. Phosphatidate + CoA <=> 1-Acyl-sn-glycerol 3-phosphate + Acyl-CoA (R02241, EC 2.3.1.51). Catalysed by 1-acyl-sn-glycerol-3-phosphate acyltransferase: AB431_18720.
- sn-Glycerol 3-phosphate <=> Glycerone phosphate. sn-Glycerol 3-phosphate + NADP+ <=> Glycerone phosphate + NADPH + H+ (R00844, EC 1.1.1.94). Catalysed by glycerol-3-phosphate dehydrogenase (NAD(P)+): AB431_10490, AB431_04360.
- sn-Glycerol 3-phosphate <=> Glycerone phosphate. sn-Glycerol 3-phosphate + FAD <=> Glycerone phosphate + FADH2 (R00848, EC 1.1.5.3). Catalysed by glycerol-3-phosphate dehydrogenase: AB431_19275, AB431_11235, AB431_07480.
- sn-Glycerol 3-phosphate => 1-Acyl-sn-glycerol 3-phosphate. sn-Glycerol 3-phosphate + Acyl-CoA <=> 1-Acyl-sn-glycerol 3-phosphate + CoA (R00851, EC 2.3.1.15). Catalysed by glycerol-3-phosphate O-acyltransferase: AB431_20705.
- sn-Glycero-3-phosphoethanolamine => Ethanolamine + sn-Glycerol 3-phosphate. sn-Glycero-3-phosphoethanolamine + H2O <=> Ethanolamine + sn-Glycerol 3-phosphate (R01470, EC 3.1.4.46). Catalysed by glycerophosphoryl diester phosphodiesterase: AB431_28230.
- CDP-diacylglycerol => Phosphatidate. CDP-diacylglycerol + H2O <=> CMP + Phosphatidate (R01797, EC 3.6.1.26). Catalysed by CDP-diacylglycerol pyrophosphatase: AB431_16285.
- CDP-diacylglycerol => Phosphatidylglycerophosphate. CDP-diacylglycerol + sn-Glycerol 3-phosphate <=> CMP + Phosphatidylglycerophosphate (R01801, EC 2.7.8.5). Catalysed by CDP-diacylglycerol---glycerol-3-phosphate 3-phosphatidyltransferase: AB431_11665.
- CDP-diacylglycerol + Phosphatidylglycerol => Cardiolipin. Phosphatidylglycerol + CDP-diacylglycerol <=> Cardiolipin + CMP (R02030, EC 2.7.8.41). Catalysed by cardiolipin synthase (CMP-forming): AB431_17055.

The pathway described above: Glycerophospholipid metabolism - Mycobacterium sp. EPa45
KEGG pathway mye00564
Class: Metabolism > Lipid metabolism

## Modules complete in this genome
- Phosphatidylethanolamine (PE) biosynthesis, PA => PS => PE (M00093)
